Glycine and Serine Metabolism in an organism or community that the file does not name
Subsystem of E. coli iJR904 (bioasp/meneco-pp), a genome-scale metabolic model of an organism or community that the file does not name. It holds 9 reactions.
The model file names no subsystems; reactions are grouped by the subsystem or pathway that their identifiers have in BiGG, VMH, KEGG or MetaCyc, so a group may be only a fragment of its pathway.

reaction | equation | compartment | EC | gene rule | PMID
DSERDHr: D-serine dehydrogenase | NADP+ + ser-D <-> H+ + NADPH + 2-Aminomalonate semialdehyde | cytosol | - | - | -
MTRPOX: N-methyltryptophan oxidase | N-Methyltryptophan + H2O + O2 -> trp-L + Hydrogen peroxide + Formaldehyde | cytosol | 1.5.3.2 | - | -
PSERT: Phosphoserine transaminase | 3-Phosphohydroxypyruvate + glu-L -> 2-Oxoglutarate + pser-L | cytosol | 2.6.1.52 | - | -
PSP_L: Phosphoserine phosphatase (L-serine) | H2O + pser-L -> ser-L + Phosphate | cytosol | 3.1.3.3 | - | -
GHMT2r: Glycine hydroxymethyltransferase, reversible | ser-L + 5,6,7,8-Tetrahydrofolate <-> 5,10-Methylenetetrahydrofolate + H2O + Glycine | cytosol | 2.1.2.1 | - | -
GLYAT: Glycine C-acetyltransferase | Acetyl-CoA + Glycine <-> L-2-Amino-3-oxobutanoate + CoA | cytosol | 2.3.1.29, 2.3.1.37 | - | -
SERD_L: L-serine deaminase | ser-L -> Pyruvate + Ammonium | cytosol | 4.3.1.15, 4.3.1.17, 4.3.1.19 | - | -
SERD_D: D-serine deaminase | ser-D -> Pyruvate + Ammonium | cytosol | 4.3.1.18 | - | -
THRD: L-threonine dehydrogenase | NAD+ + thr-L -> L-2-Amino-3-oxobutanoate + H+ + NADH | cytosol | 1.1.1.103 | - | -